AGORA2 Staphylococcus aureus A6300: Terpenoid backbone biosynthesis
Organism: Staphylococcus aureus A6300
8 reactions and 5 genes.

- Glyceraldehyde 3-phosphate + H+ + Pyruvate => CO2 + 1-deoxy-D-xylulose 5-phosphate in the cytosol. 1-deoxy-D-xylulose 5-phosphate synthase (EC 4.1.3.37), no gene assigned.
- 2-trans,6-trans,10-trans-geranylgeranyl diphosphate(3-) + Isopentenyl diphosphate => all-trans-Pentaprenyl diphosphate + Diphosphate in the cytosol. geranylgeranyltranstransferase (EC 2.5.1.81), encoded by SAIG_RS16710 or SAIG_RS16700.
- Isopentenyl diphosphate + all-trans-Pentaprenyl diphosphate => all-trans-Hexaprenyl diphosphate + Diphosphate in the cytosol. trans-pentaprenyltranstransferase (EC 2.5.1.90), encoded by SAIG_RS16710 or SAIG_RS16700.
- all-trans-Hexaprenyl diphosphate + Isopentenyl diphosphate => all-trans-Heptaprenyl diphosphate + Diphosphate in the cytosol. trans-hexaprenyltranstransferase (EC 2.5.1.30), encoded by SAIG_RS16710 and SAIG_RS16700.
- all-trans-Heptaprenyl diphosphate + Isopentenyl diphosphate => all-trans-Octaprenyl diphosphate + Diphosphate in the cytosol. all-trans-Heptaprenyltransferase (EC 2.5.1.90), no gene assigned.
- 2-C-methyl-D-erythritol 4-phosphate + CTP + H+ => 4-(cytidine 5-diphospho)-2-C-methyl-D-erythritol + Diphosphate in the cytosol. 2-C-methyl-D-erythritol 4-phosphate cytidylyltransferase (EC 2.7.7.60), encoded by SAIG_RS15475 or SAIG_RS15495.
- 4-(cytidine 5-diphospho)-2-C-methyl-D-erythritol + ATP => 2-phospho-4-(cytidine 5-diphospho)-2-C-methyl-D-erythritol + ADP + H+ in the cytosol. 4-(cytidine 5-diphospho)-2-C-methyl-D-erythritol kinase (EC 2.7.1.148), encoded by SAIG_RS10675.
- Farnesyl diphosphate + 4 Isopentenyl diphosphate => all-trans-Heptaprenyl diphosphate + 4 Diphosphate in the cytosol. prenyl transferase (EC 2.5.1.30), no gene assigned.